One subsystem of E. coli iJR904 (bioasp/meneco-pp), a genome-scale metabolic model of an organism or community that the file does not name: 4 reactions.
The model file names no subsystems; reactions are grouped by the subsystem or pathway that their identifiers have in BiGG, VMH, KEGG or MetaCyc, so a group may be only a fragment of its pathway.

reaction | equation | compartment | EC | gene rule | PMID
Formyltetrahydrofolate deformylase | 10-Formyltetrahydrofolate + H2O → H+ + 5,6,7,8-Tetrahydrofolate + Formate | cytosol | 3.5.1.10 | - | -
Glycine Cleavage System | Glycine + NAD+ + 5,6,7,8-Tetrahydrofolate → CO2 + 5,10-Methylenetetrahydrofolate + Ammonium + NADH | cytosol | 1.4.4.2, 1.8.1.4, 2.1.2.10 | - | -
Methylenetetrahydrofolate dehydrogenase (NADP) | 5,10-Methylenetetrahydrofolate + NADP+ ⇌ 5,10-Methenyltetrahydrofolate + NADPH | cytosol | 1.5.1.5 | - | -
Glycolaldehyde dehydrogenase | Glycolaldehyde + H2O + NAD+ → 2 H+ + Glycolate C2H3O3 + NADH | cytosol | 1.2.1.21 | - | -

Subsystem: Folate Metabolism